ROS detoxification in Salmonella enterica enterica sv Typhimurium LT2
Subsystem of AGORA2 Salmonella enterica enterica sv Typhimurium LT2, a genome-scale metabolic model of Salmonella enterica enterica sv Typhimurium LT2, version 2.01. It holds 3 reactions and 8 genes.

1. Superoxide Dismutase (SPODM), EC 1.15.1.1
   2 H+ + 2 superoxide => Hydrogen peroxide + O2  (cytosol)
   Genes: 99287.1.peg.1011 or 99287.1.peg.1385 or 99287.1.peg.1394 or 99287.1.peg.3909 or 99287.1.peg.891

2. hydrogen peroxide reductase (thioredoxin) (THIORDXi), EC 1.11.1.7
   Hydrogen peroxide + Reduced thioredoxin => 2 H2O + Oxidized thioredoxin  (cytosol)
   Genes: 99287.1.peg.3780

3. Hydrogen-Peroxide:Hydrogen-Peroxide Oxidoreductase Ec:1.11.1.6 (r0010)
   2 Hydrogen peroxide => 2 H2O + O2  (cytosol)
   Genes: 99287.1.peg.1276 or 99287.1.peg.3960